892_or_mb1_mdr_rdr_dp_mb2_lib_bz_fix (JorgeAEP/JorgeEspejel_MasterThesis): Sulfur metabolism
Organism: an organism or community that the file does not name
6 reactions and 7 genes.
The model file names no subsystems; reactions are grouped by the subsystem or pathway that their identifiers have in BiGG, VMH, KEGG or MetaCyc, so a group may be only a fragment of its pathway.

reaction | equation | compartment | EC | gene rule | PMID
Adenosine 5'-phosphosulfate reductase; | Adenosine 5'-phosphosulfate + Reduced thioredoxin → AMP + 2 H+ + Sulfite + Oxidized thioredoxin | cytosol | 1.8.4.10 | OIDAAP_00073 or OIDAAP_03576 or OIDAAP_03803 | -
Adenosine 5  phosphosulfate reductase | Adenosine 5'-phosphosulfate + Glutaredoxin (reduced) → AMP + Glutaredoxin (oxidized) + 2 H+ + Sulfite | cytosol | - | OIDAAP_04600 | -
FMNH2 dependent monooxygenase  pentanesulfonate | Reduced FMN + O2 + Pentanesulfonate → FMN + H+ + H2O + Sulfite + Pentanal | cytosol | - | OIDAAP_06053 | -
FMNH2 dependent dimethylsulfone monooxygenase | 2 Reduced FMN + 2 O2 + Dimethyl sulfone → Formaldehyde + 2 FMN + H+ + 2 H2O + Methanesulfonate | cytosol | - | OIDAAP_05988 | -
FMNH2 dependent monooxygenase | Reduced FMN + O2 + Taurine → Aminoacetaldehyde + FMN + H+ + H2O + Sulfite | cytosol | - | OIDAAP_06053 | -
Aminoacetaldehyde oxidation | Aminoacetaldehyde + H2O + Nicotinamide adenine dinucleotide ⇌ Glycine + 2 H+ + Nicotinamide adenine dinucleotide - reduced | cytosol | - | OIDAAP_02902 | -

Genes: OIDAAP_02902, OIDAAP_00073, OIDAAP_03576, OIDAAP_03803, OIDAAP_04600, OIDAAP_06053, OIDAAP_05988